Cardiolipin Biosynthesis CL(i-12:0/i-15:0/i-16:0/i-19:0) (SMP0052225, PW053133)

Organism: Homo sapiens
Category: Metabolite Pathway / Disease

Summary:
Cardiolipin (CL) is an important component of the inner mitochondrial membrane where it constitutes about 20% of the total lipid composition. It is essential for the optimal function of numerous enzymes that are involved in mitochondrial energy metabolism. (Wikipedia) Cardiolipin biosynthesis occurs mainly in the mitochondria, but there also exists an alternative synthesis route for CDP-diacylglycerol that takes place in the endoplasmic reticulum. This second route may supplement this pathway. All membrane-localized enzymes are coloured dark green in the image. First, dihydroxyacetone phosphate (or glycerone phosphate) from glycolysis is used by the cytosolic enzyme glycerol-3-phosphate dehydrogenase [NAD(+)] to synthesize sn-glycerol 3-phosphate. Second, the mitochondrial outer membrane enzyme glycerol-3-phosphate acyltransferase esterifies an acyl-group to the sn-1 position of sn-glycerol 3-phosphate to form 1-acyl-sn-glycerol 3-phosphate (lysophosphatidic acid or LPA). Third, the enzyme 1-acyl-sn-glycerol-3-phosphate acyltransferase converts LPA into phosphatidic acid (PA or 1,2-diacyl-sn-glycerol 3-phosphate) by esterifying an acyl-group to the sn-2 position of the glycerol backbone. PA is then transferred to the inner mitochondrial membrane to continue cardiolipin synthesis. Fourth, magnesium-dependent phosphatidate cytidylyltransferase catalyzes the conversion of PA into CDP-diacylglycerol. Fifth, CDP-diacylglycerol--glycerol-3-phosphate 3-phosphatidyltransferase synthesizes phosphatidylglycerophosphate (PGP). Sixth, phosphatidylglycerophosphatase and protein-tyrosine phosphatase dephosphorylates PGP to form phosphatidylglycerol (PG). Last, cardiolipin synthase catalyzes the synthesis of cardiolipin by transferring a phosphatidyl group from a second CDP-diacylglycerol to PG. It requires a divalent metal cation cofactor. Newly synthesized cardiolipins undergo remodeling, a process carried out by the enzyme tafazzin. A mutated tafazzin gene disrupts this post-synthetic remodeling and causes Barth syndrome (BTHS), an X-linked human disease (PMID: 16973164). BTHS patients seem to lack acyl specificity and consequently, many potential cardiolipin species can exist (PMID: 16226238).

Reactions:
1. NADH + Dihydroxyacetone phosphate + Hydrogen Ion => NAD + Glycerol 3-phosphate; catalysed by Glycerol-3-phosphate dehydrogenase [NAD(+)], cytoplasmic (GPD1)
2. Isododecanoyl-CoA + Glycerol 3-phosphate => Coenzyme A + LPA(i-12:0/0:0); catalysed by Glycerol-3-phosphate acyltransferase 1, mitochondrial (GPAM)
3. LPA(i-12:0/0:0) + Isopentadecanoyl-CoA => Coenzyme A + PA(i-12:0/i-15:0); catalysed by 1-acyl-sn-glycerol-3-phosphate acyltransferase epsilon (AGPAT5)
4. Cytidine triphosphate + PA(i-12:0/i-15:0) => Pyrophosphate + CDP-DG(i-12:0/i-15:0); catalysed by Phosphatidate cytidylyltransferase 2 (CDS2); EC 2.7.7.41
5. Glycerol 3-phosphate + CDP-DG(i-12:0/i-15:0) => PGP(i-12:0/i-15:0) + Cytidine monophosphate; catalysed by CDP-diacylglycerol--glycerol-3-phosphate 3-phosphatidyltransferase, mitochondrial (PGS1); EC 2.7.8.5
6. PGP(i-12:0/i-15:0) + Water => PG(i-12:0/i-15:0) + Phosphate; catalysed by Phosphatidylglycerophosphatase and protein-tyrosine phosphatase 1 (PTPMT1)
7. PG(i-12:0/i-15:0) + CDP-DG(i-16:0/i-19:0) => Cytidine monophosphate + CL(i-12:0/i-15:0/i-16:0/i-19:0); catalysed by Cardiolipin synthase (CRLS1)

Linked pathways:
Glycolysis via Dihydroxyacetone phosphate

Proteins:
Phosphatidate cytidylyltransferase 2 (CDS2, O95674); Cardiolipin synthase (CRLS1, Q9UJA2); CDP-diacylglycerol--glycerol-3-phosphate 3-phosphatidyltransferase, mitochondrial (PGS1, Q32NB8); Glycerol-3-phosphate acyltransferase 1, mitochondrial (GPAM, Q9HCL2); Glycerol-3-phosphate dehydrogenase [NAD(+)], cytoplasmic (GPD1, P21695); Phosphatidylglycerophosphatase and protein-tyrosine phosphatase 1 (PTPMT1, Q8WUK0); 1-acyl-sn-glycerol-3-phosphate acyltransferase epsilon (AGPAT5, Q9NUQ2)

Metabolites:
CDP-DG(i-12:0/i-15:0); CDP-DG(i-16:0/i-19:0); CL(i-12:0/i-15:0/i-16:0/i-19:0); Coenzyme A; Cytidine monophosphate; Cytidine triphosphate; Dihydroxyacetone phosphate; Glycerol 3-phosphate; Hydrogen Ion; Isododecanoyl-CoA; Isopentadecanoyl-CoA; LPA(i-12:0/0:0); NAD; NADH; PA(i-12:0/i-15:0); PG(i-12:0/i-15:0); PGP(i-12:0/i-15:0); Phosphate; Pyrophosphate; Water

References:
PMID 16678169, PMID 21173190, PMID 22409430, PMID 18238778, PMID 16460752, PMID 24549054, PMID 7772607, PMID 14702039, PMID 17974005